Alternate Carbon Metabolism in Buchnera aphidicola str. APS (Acyrthosiphon pisum)
Subsystem of Buchnera_aphidicola_str._APS_(Acyrthosiphon_pisum)_SEED_model (dengxiao01/model_contorl), a genome-scale metabolic model of Buchnera aphidicola str. APS (Acyrthosiphon pisum). It holds 6 reactions and 4 genes.
The model file names no subsystems; reactions are grouped by the subsystem or pathway that their identifiers have in BiGG, VMH, KEGG or MetaCyc, so a group may be only a fragment of its pathway.

1. mnxr100348c3, EC 2.7.1.30
   H(+) + ADP + sn-glycerol 3-phosphate <=> ATP + glycerol  (cytoplasm)

2. mnxr146101c3, EC 5.4.2.7
   2-deoxy-alpha-D-ribose 1-phosphate <=> 2-deoxy-D-ribose 5-phosphate  (cytoplasm)
   Genes: peg.516

3. mnxr189820c3, EC 5.4.2.2, 5.4.2.7
   alpha-D-ribose 1-phosphate + 2 H(+) <=> alpha-D-ribose 5-phosphate  (cytoplasm)
   Genes: peg.516

4. mnxr191290c3, EC 1.1.1.140, 1.1.1.17
   NADH + beta-D-fructose 6-phosphate + H(+) <=> NAD(+) + D-mannitol 1-phosphate  (cytoplasm)
   Genes: peg.543

5. mnxr95132c3, EC 5.3.1.13
   D-arabinose 5-phosphate <=> D-ribulose 5-phosphate  (cytoplasm)

6. mnxr97364c3, EC 2.7.1.121
   pyruvate + dihydroxyacetone phosphate <=> dihydroxyacetone + phosphoenolpyruvate  (cytoplasm)
   Genes: peg.69 and peg.70